One subsystem of AGORA2 Escherichia coli KTE126, a genome-scale metabolic model of Escherichia coli KTE126, version 2.01: 4 reactions and 2 genes.

1. Coniferyl aldehyde:NADP oxidoreductase
   Coniferaldehyde + H2O + NADP+ ⇌ Ferulate + 2 H+ + NADPH  (cytosol)
   Genes: WP_001682829.1 or A1YC_RS11345

2. Coniferyl aldehyde:NAD oxidoreductase
   Coniferaldehyde + H2O + NAD+ ⇌ Ferulate + 2 H+ + NADH  (cytosol)
   Genes: A1YC_RS11345 or WP_001682829.1

3. sinapoyl aldehyde:NADP oxidoreductase
   H2O + NADP+ + Sinapaldehyde ⇌ 2 H+ + NADPH + Sinapate  (cytosol)
   Genes: WP_001682829.1 or A1YC_RS11345

4. sinapoyl aldehyde:NAD oxidoreductase
   H2O + NAD+ + Sinapaldehyde ⇌ 2 H+ + NADH + Sinapate  (cytosol)
   Genes: A1YC_RS11345 or WP_001682829.1

Subsystem: Phenylpropanoid biosynthesis